NaH2_transposed_filled_constrained (YahyaFarooqi/AntiGEM): genome-scale metabolic model of Bacillus subtilis subsp. subtilis str. 168
File NaH2_transposed_filled_constrained.xml in the GitHub repository YahyaFarooqi/AntiGEM.

The model has 355 reactions, 360 metabolites and 350 genes. Metabolites by compartment: cytosol 336, extracellular space 24.
The model file names no subsystems; reactions are grouped by the subsystem or pathway that their identifiers have in BiGG, VMH, KEGG or MetaCyc, so a group may be only a fragment of its pathway.

Subsystems (reactions, genes):
- Lipids: 28, 21
- Nucleotide Salvage Pathway: 28, 19
- Cofactor and Prosthetic Group Biosynthesis: 24, 24
- Exchange and demand reactions: 17, 0
- Membrane Lipid Metabolism: 17, 10
- Purine and Pyrimidine Biosynthesis: 17, 16
- Cell Envelope Biosynthesis: 17, 18
- Transport: 16, 24
- Valine, leucine, and isoleucine metabolism: 15, 14
- Tyrosine, Tryptophan, and Phenylalanine Metabolism: 12, 13
- Glycolysis / Gluconeogenesis: 10, 14
- Arginine and proline metabolism: 10, 15
- Amino acids and related molecules: 10, 10
- Threonine and Lysine Metabolism: 9, 11
- Cell wall: 9, 13
- Folate Metabolism: 8, 10
- Transport, extracellular: 7, 3
- Citric Acid Cycle: 7, 12
- Methionine Metabolism: 7, 6
- Fatty acid synthesis: 7, 9
- Histidine metabolism: 6, 6
- Alternate Carbon Metabolism: 6, 5
- Fatty Acid Degradation: 5, 9
- Pentose phosphate pathway: 5, 4
- Alanine and Aspartate Metabolism: 4, 6
- Glycine and Serine Metabolism: 4, 4
- Nucleotides and nucleic acids: 4, 6
- Membrane bioenergetics: 3, 10
- Carbohydrates and related molecules: 3, 5
- Valine, leucine and isoleucine degradation: 3, 4
- Pyruvate metabolism: 2, 2
- Coenzymes and prosthetic groups: 2, 2
- Biomass and maintenance functions: 2, 0
- Oxidative Phosphorylation: 2, 12
- Nucleotide Metabolism: 2, 2
- Purine metabolism: 2, 2
- Terpenoid backbone biosynthesis: 2, 0
- Teichoic acid biosynthesis: 2, 3
- Glutamate metabolism: 2, 3
- Glyoxylate and dicarboxylate metabolism: 2, 4
- Ubiquinone and other terpenoid-quinone biosynthesis: 1, 1
- Carbohydrate Metabolism: 1, 1
- Sulfur metabolism: 1, 1
- Alternate Carbon, Butanediol Metabolism: 1, 7
- Purine metabolism (De novo): 1, 2
- Glycerolipid metabolism: 1, 2
- ROS Detoxification: 1, 3
- Cholesterol metabolism: 1, 0
- Folate biosynthesis: 1, 1
- Butanoate metabolism: 1, 0
- Glycerophospholipid metabolism: 1, 1
- Glyoxylate Metabolism: 1, 1
- Pyrimidine metabolism: 1, 1
- Anaplerotic Reactions: 1, 1
- Nucleotides: 1, 1
- Phosphate and sulfur: 1, 2
- Aminosugars metabolism: 1, 2

Biomass reaction B subtilis biomass  demand: 0.000367 10-Formyltetrahydrofolate + 0.266902 L-Alanine + 0.00467 AMP + 0.193021 L-Arginine + 0.147987 L-Asparagine + 0.148014 L-Aspartate + 105.053 ATP + 0.003205 Calcium + 5e-06 Cardiolipin B subtilis + 0.000251 CDP + 0.001042 CMP + 0.038902 CTP + 0.05699 L-Cysteine + 0.00011 Diglucosyl 1 2 diacylglycerol + 0.022982 DATP + 0.01738 DCTP + 0.017398 DGTP + 0.022899 DTTP + 0.00345 Iron (Fe3+) + 0.00018 GDP + 0.260335 L-Glutamine + 0.260378 L-Glutamate + 0.408288 Glycine + 0.000503 GMP + 0.003624 Glycerol teichoic acid n45 unlinked unsubstituted + 0.002347 Glycerol teichoic acid n45 unlinked D ala substituted + 0.001819 Glycerol teichoic acid n45 unlinked glucose substituted + 0.062667 GTP + 105 H2O + 0.081739 L-Histidine + 0.269905 L-Isoleucine + 0.706312 Potassium + 0.346445 L-Leucine + 7e-06 Lipoteichoic acid n24 linked glucose substituted + 6e-06 Lipoteichoic acid n24 linked N acetyl D glucosamine + 1.8e-05 Lipoteichoic acid n24 linked D alanine substituted + 1.5e-05 Lipoteichoic acid n24 linked unsubstituted + 0.323093 L-Lysine + 2.2e-05 Lysylphophatidylglycerol + 8.6e-05 Monoglucosyl 1 2 diacylglycerol + 0.113326 L-Methionine + 0.101714 Magnesium + 0.000266 Menaquinol 7 + 0.016164 Nicotinamide adenine dinucleotide + 0.000934 Nicotinamide adenine dinucleotide phosphate + 0.000216 Nicotinamide adenine dinucleotide phosphate - reduced + 0.101817 Peptidoglycan subunit of Bacillus subtilis + 0.000176 Phosphatidylglycerol B subtils + 0.175939 L-Phenylalanine + 0.000918 Diphosphate + 0.160642 L-Proline + 0.00056 Phosphatidylethanolamine B subtilis + 0.216213 L-Serine + 6.6e-05 Triglucosyl 1 2 diacylglycerol + 0.003112 Minor teichoic acid acetylgalactosamine glucose phosphate n30 + 0.186317 L-Threonine + 0.054336 L-Tryptophan + 0.110824 L-Tyrosine + 0.041501 UTP + 0.306734 L-Valine => 104.997 ADP + 105 H+ + 104.986 Phosphate